Glycine, serine and threonine metabolism in Saccharomyces cerevisiae S288C
Subsystem of The Consensus Genome-Scale Metabolic Model of Yeast (hongzhonglu/digital_cell_course), a genome-scale metabolic model of Saccharomyces cerevisiae S288C. It holds 32 reactions and 22 genes.

- ATP + L-aspartate → 4-phospho-L-aspartate + ADP in the cytoplasm. aspartate kinase (EC 2.7.2.4), encoded by HOM3. PMID 9315655. KEGG R00480; MetaNetX MNXR96085.
- 4-phospho-L-aspartate + H+ + NADPH → L-aspartate 4-semialdehyde + NADP(+) + phosphate in the cytoplasm. aspartate-semialdehyde dehydrogenase (EC 1.2.1.11), encoded by HOM2. PMID 2570346. KEGG R02291; MetaNetX MNXR96039.
- H+ + L-aspartate 4-semialdehyde + NADH → L-homoserine + NAD in the cytoplasm. homoserine dehydrogenase (NADH) (EC 1.1.1.3), encoded by HOM6. PMID 8500624, 11341914. KEGG R01775; MetaNetX MNXR100734.
- ATP + L-homoserine → ADP + H+ + O-phospho-L-homoserine in the cytoplasm. homoserine kinase (EC 2.7.1.39), encoded by THR1. PMID 8973190. KEGG R01771; MetaNetX MNXR100737.
- H2O + O-phospho-L-homoserine → L-threonine + phosphate in the cytoplasm. threonine synthase (EC 4.2.3.1), encoded by THR4. PMID 8082795. KEGG R01466; MetaNetX MNXR104846.
- L-threonine → 2-oxobutanoate + ammonium in the cytoplasm. L-threonine deaminase (EC 4.3.1.17, 4.3.1.19), encoded by CHA1. PMID 1628804. KEGG R00996; MetaNetX MNXR104714.
- L-threonine → acetaldehyde + L-glycine in the cytoplasm. threonine aldolase (EC 4.1.2.48), encoded by GLY1. PMID 9151955. KEGG R00751; MetaNetX MNXR104833.
- L-serine + THF ⇌ 5,10-methylenetetrahydrofolate + H2O + L-glycine in the cytoplasm. glycine hydroxymethyltransferase (EC 2.1.2.1), encoded by SHM2. PMID 8852837. KEGG R00945; MetaNetX MNXR100142. alternative MetaNetX ID MNXR124474 (PR #220)
- H+ + L-aspartate 4-semialdehyde + NADPH → L-homoserine + NADP(+) in the cytoplasm. homoserine dehydrogenase (NADP) (EC 1.1.1.3), encoded by HOM6. PMID 8500624. KEGG R01775; MetaNetX MNXR100734.
- L-allothreonine + NADP(+) ⇌ H+ + L-2-amino-3-oxobutanoate + NADPH in the cytoplasm. L-allo-threonine dehydrogenase (EC 1.1.1.381), encoded by ORA1. PMID 12535615. KEGG R10851; MetaNetX MNXR96121.
- CoA + L-2-amino-3-oxobutanoate → acetyl-CoA + L-glycine in the cytoplasm. glycine C-acetyltransferase, no gene assigned. PMID 3086094. KEGG R00371; MetaNetX MNXR100313.
- H+ + L-2-amino-3-oxobutanoate → aminoacetone + CO2 in the cytoplasm. L-2-amino-3-oxobutanoate decarboxylation (spontaneous), no gene assigned. KEGG R03758; MetaNetX MNXR95851.
- aminoacetone + H2O + oxygen → ammonium + hydrogen peroxide + methylglyoxal in the cytoplasm. Aminoacetone:oxygen oxidoreductase(deaminating)(flavin-containing), no gene assigned. PMID 3086094. KEGG R02529; MetaNetX MNXR95149.
- L-serine + NADP(+) → H+ + L-alpha-formylglycine + NADPH in the cytoplasm. L-serine dehydrogenase (EC 1.1.1.381), encoded by ORA1. PMID 12535615. KEGG R06126; MetaNetX MNXR101242.
- L-serine + THF ⇌ 5,10-methylenetetrahydrofolate + H2O + L-glycine in the mitochondrion. glycine hydroxymethyltransferase (EC 2.1.2.1), encoded by SHM1. PMID 22672422, 8852837. KEGG R00945; MetaNetX MNXR100142. alternative MetaNetX ID MNXR124474 (PR #220)
- L-glycine + NAD + THF → 5,10-methylenetetrahydrofolate + ammonium + CO2 + NADH in the mitochondrion. glycine cleavage system (EC 1.4.4.2, 1.8.1.4, 2.1.2.10), encoded by GCV3 and GCV1 and LPD1 and GCV2.
- H+ + L-glycine + lipoamide → CO2 + S(8)-aminomethyldihydrolipoamide in the mitochondrion. glycine-cleavage complex (lipoamide) (EC 1.4.4.2, 1.8.1.4, 2.1.2.10), encoded by GCV3 and GCV1 and LPD1 and GCV2. MetaNetX MNXR100065.
- S(8)-aminomethyldihydrolipoamide + THF → 5,10-methylenetetrahydrofolate + ammonium + dihydrolipoamide in the mitochondrion. glycine-cleavage system (lipoamide) (EC 1.4.4.2, 1.8.1.4, 2.1.2.10), encoded by GCV3 and GCV1 and LPD1 and GCV2.
- dihydrolipoamide + NAD → H+ + lipoamide + NADH in the mitochondrion. glycine-cleavage complex (lipoamide) (EC 1.2.4.2, 1.4.4.2, 1.8.1.4, 2.1.2.10, 2.3.1.61), encoded by (GCV3 and GCV1 and LPD1 and GCV2) or (KGD2 and LPD1 and KGD1). KEGG R01698; MetaNetX MNXR100066.
- L-glycine + lipoylprotein → CO2 + S(8)-aminomethyldihydrolipoylprotein in the mitochondrion. glycine-cleavage complex (lipoylprotein) (EC 1.4.4.2, 1.8.1.4, 2.1.2.10), encoded by GCV3 and GCV1 and LPD1 and GCV2. KEGG R03425; MetaNetX MNXR100067. model.S(606,395) curated (PR #222)
- H+ + S(8)-aminomethyldihydrolipoylprotein + THF → 5,10-methylenetetrahydrofolate + ammonium + dihydrolipoylprotein in the mitochondrion. glycine-cleavage complex (lipoylprotein) (EC 1.4.4.2, 1.8.1.4, 2.1.2.10), encoded by GCV3 and GCV1 and LPD1 and GCV2. KEGG R04125; MetaNetX MNXR100068. MetaNetX ID curated (PR #220) | KEGG ID curated (PR #220) | model.S(606,396) curated (PR #222)
- dihydrolipoylprotein + NAD → H+ + lipoylprotein + NADH in the mitochondrion. glycine-cleavage complex (lipoylprotein) (EC 1.4.4.2, 1.8.1.4, 2.1.2.10), encoded by GCV3 and GCV1 and LPD1 and GCV2. KEGG R03815; MetaNetX MNXR100069.
- L-allothreonine → acetaldehyde + L-glycine in the cytoplasm. L-allo-threonine aldolase (EC 4.1.2.48), encoded by GLY1. PMID 9151955. KEGG R06171; MetaNetX MNXR104834.
- L-threonine → 2-oxobutanoate + ammonium in the mitochondrion. L-threonine deaminase (EC 4.3.1.19), encoded by ILV1. PMID 3289762. KEGG R00996; MetaNetX MNXR104714.
- 3-phosphonato-D-glycerate(3-) + NAD → 3-phospho-hydroxypyruvate + H+ + NADH in the cytoplasm. phosphoglycerate dehydrogenase (EC 1.1.1.399, 1.1.1.95), encoded by SER3 or SER33. PMID 12525494. KEGG R01513; MetaNetX MNXR102527.
- 3-phospho-hydroxypyruvate + L-glutamate → 2-oxoglutarate + 3-phospho-serine in the cytoplasm. phosphoserine transaminase (EC 2.6.1.52), encoded by SER1. PMID 8017107. KEGG R04173; MetaNetX MNXR103225.
- NAD + 2-hydroxyglutarate ⇌ 2-oxoglutarate + H+ + NADH in the cytoplasm. phosphoglycerate dehydrogenase (EC 1.1.1.95), encoded by SER33 or SER3. KEGG R08198; MetaNetX MNXR111769. metabolites observed in metabolomics data (PR #156)
- 3-phospho-serine + H2O → L-serine + phosphate in the cytoplasm. phosphoserine phosphatase (L-serine) (EC 3.1.3.3), encoded by SER2. PMID 1326413. KEGG R00582; MetaNetX MNXR103260.
- L-homocysteine + L-serine → H2O + L-cystathionine in the cytoplasm. cystathionine beta-synthase (EC 4.2.1.22), encoded by CYS4. PMID 10766767. KEGG R01290; MetaNetX MNXR97019.
- L-serine → ammonium + pyruvate in the cytoplasm. L-serine deaminase (EC 4.3.1.17, 4.3.1.19), encoded by CHA1. PMID 2194168. KEGG R00220; MetaNetX MNXR104339.
- H2O + O-phospho-L-threonine → L-threonine + phosphate in the cytoplasm. acid phosphatase / phosphotransferase (EC 3.1.3.-), no gene assigned. MetaNetX MNXR103332. added after the Biolog update (PR #149); rhea:30579;O-phospho-L-threonine_P Source
- H2O + O-phosphonatooxy-D-serine(2-) ⇌ phosphate + D-Serine in the cytoplasm. D-O-Phosphoserine phosphohydrolase (EC 3.1.3.3), no gene assigned. KEGG R02853; MetaNetX MNXR103265. added after the Biolog update (PR #149); rhea:24873;O-phosphonatooxy-D-serine(2-)_P Source